One subsystem of blankName (saracardoso/Metabolic_Models), a genome-scale metabolic model of Homo sapiens: 8 reactions and 40 genes.

1. MAR07598, EC 3.1.3.4
   2-acyl-1-alkyl-sn-glycero-3-phosphate + H2O => 1-alkyl-2-acylglycerol + Pi  (cytosol)
   Genes: PLPP1 or LPIN2 or PLPPR2 or PLPPR4 or PLPPR3 or LPIN3 or LPIN1 or PLPP2 or PLPP5 or PLPP3 or PLPP4

2. MAR07600, EC 2.7.8.2
   1-alkyl-2-acylglycerol + CDP-choline => 1-radyl-2-acyl-sn-glycero-3-phosphocholine + CMP + H+  (cytosol)
   Genes: CHPT1 or CEPT1

3. MAR07615, EC 3.1.1.4
   1-radyl-2-acyl-sn-glycero-3-phosphocholine + H2O => 1-organyl-2-lyso-sn-glycero-3-phosphocholine + H+ + fatty acid pool  (cytosol)
   Genes: PLA2G10 or PLA2G3 or PLA2G4C or PLA2G4A or PLA2G2D or PLA2G12A or PLA2G5 or PLA2G12B or PLA2G2F or PLA2G4D or PLB1 or PLA2G4F or JMJD7-PLA2G4B or PLA2G1B or PLAAT3 or PLA2G6 or PLA2G2C or PLA2G4E or PLA2G2A or PLA2G2E or PLA2G4B

4. MAR07614, EC 2.3.1.23
   1-organyl-2-lyso-sn-glycero-3-phosphocholine + acyl-CoA pool => 1-radyl-2-acyl-sn-glycero-3-phosphocholine + CoA  (cytosol)
   Genes: LPCAT2 or LPCAT3 or LPCAT1 or LPCAT4 Closed in the default model.

5. MAR07610, EC 2.7.8.2
   1-alkyl-2-acetyl-sn-glycerol + CDP-choline <=> 2-acetyl-1-alkyl-sn-glycero-3-phosphocholine + CMP + H+  (cytosol)
   Genes: CHPT1 or CEPT1

6. fatty acyl-CoA reduction
   2 H+ + 2 NADPH + acyl-CoA pool => CoA + 2 NADP+ + Hydroxy Alkyl Chain  (peroxisome)
   Genes: FAR2 or FAR1

7. MAR07602, EC 2.3.1.23
   1-(1-alkenyl)-sn-glycero-3-phosphoethanolamine + acyl-CoA pool => CoA + O-1-alk-1-enyl-2-acyl-sn-glycero-3-phosphoethanolamine  (cytosol)
   Genes: LPCAT2 or LPCAT3 or LPCAT1 or LPCAT4 Closed in the default model.

8. MAR07603, EC 3.1.1.4
   H2O + O-1-alk-1-enyl-2-acyl-sn-glycero-3-phosphoethanolamine => 1-(1-alkenyl)-sn-glycero-3-phosphoethanolamine + H+ + fatty acid pool  (cytosol)
   Genes: PLA2G10 or PLA2G3 or PLA2G4C or PLA2G4A or PLA2G2D or PLA2G12A or PLA2G5 or PLA2G12B or PLA2G2F or PLA2G4D or PLB1 or PLA2G4F or JMJD7-PLA2G4B or PLA2G1B or PLAAT3 or PLA2G6 or PLA2G2C or PLA2G4E or PLA2G2A or PLA2G2E or PLA2G4B Closed in the default model.

Subsystem: Ether lipid metabolism